One subsystem of tarmodelcandida_based on seq (hongzhonglu/AlphaGEM), a genome-scale metabolic model of an organism or community that the file does not name: 23 reactions and 17 genes.

- acetate + ATP + CoA => acetyl-CoA + AMP + diphosphate in the cytosol. acetyl-CoA synthetase (EC 6.2.1.1), encoded by Q8NJN3. PMID 8910545. KEGG R00235; MetaNetX MNXR95413.
- acetyl-CoA + glyoxylate + H2O => (S)-malate + CoA + H+ in the cytosol. malate synthase (EC 2.3.3.9), encoded by Q5APD2. KEGG R00472; MetaNetX MNXR101347.
- acetate + ATP + CoA => acetyl-CoA + AMP + diphosphate in the nucleus. acetyl-CoA synthetase nuclear (EC 6.2.1.1), encoded by Q8NJN3. PMID 16857587. KEGG R00235; MetaNetX MNXR95413.
- 2-oxoglutarate + acetyl-CoA + H2O => CoA + H+ + homocitrate in the nucleus. homocitrate synthase (EC 2.3.3.14), encoded by Q59TC4. KEGG R00271; MetaNetX MNXR141692. MetaNetX ID curated (PR #220)
- acetaldehyde + H2O + NADP(+) => acetate + 2 H+ + NADPH in the mitochondrion. aldehyde dehydrogenase (acetylaldehyde, NADP) (EC 1.2.1.5), encoded by A0A1D8PGT5. PMID 15256563. KEGG R00711; MetaNetX MNXR95750.
- acetate + ATP + CoA => acetyl-CoA + AMP + diphosphate in the mitochondrion. acetyl-CoA synthetase (EC 6.2.1.1), encoded by Q8NJN3. KEGG R00235; MetaNetX MNXR95413.
- acetyl-CoA + H2O => acetate + CoA + H+ in the mitochondrion. acetyl-CoA hydrolase (EC 3.1.2.1), encoded by P83773. KEGG R00227; MetaNetX MNXR95363.
- acetate + succinyl-CoA <=> acetyl-CoA + succinate in the mitochondrion. succinyl-CoA:acetate CoA transferase (EC 3.1.2.1), encoded by P83773. PMID 19298859. KEGG R10343; MetaNetX MNXR104636.
- 2-oxoglutarate + acetyl-CoA + H2O => CoA + H+ + homocitrate in the mitochondrion. homocitrate synthase (EC 2.3.3.14), encoded by Q59TC4. KEGG R00271; MetaNetX MNXR141692. MetaNetX ID curated (PR #220)
- (R)-S-lactoylglutathione + H2O => (R)-lactate + glutathione + H+ in the mitochondrion. hydroxyacylglutathione hydrolase (EC 3.1.2.6), encoded by A0A1D8PID4. KEGG R01736; MetaNetX MNXR100353.
- (R)-lactate + 2 ferricytochrome c => 2 ferrocytochrome c + pyruvate in the mitochondrion. (R)-lactate:ferricytochrome-c 2-oxidoreductase (EC 1.1.2.4, 1.1.99.-), encoded by A0A1D8PJK5 and P53698. KEGG R00197; MetaNetX MNXR138960. MetaNetX ID curated (PR #220)
- acetyl-CoA + glyoxylate + H2O => (S)-malate + CoA + H+ in the compartment p. malate synthase (EC 2.3.3.9), encoded by Q5APD2. PMID 11846793. KEGG R00472; MetaNetX MNXR101347.
- (S)-malate + NAD => CO2 + NADH + pyruvate in the mitochondrion. malic enzyme (NAD) (EC 1.1.1.38), encoded by Q5A4M2. PMID 9603875, 15491864, 22851014. KEGG R00214; MetaNetX MNXR101446.
- (S)-malate + NADP(+) => CO2 + NADPH + pyruvate in the mitochondrion. malic enzyme (NADP) (EC 1.1.1.38), encoded by Q5A4M2. PMID 9603875, 15491864, 22851014. KEGG R00214; MetaNetX MNXR101446.
- (R)-lactate [cytosol] + 2 ferricytochrome c [mitochondrion] => 2 ferrocytochrome c [mitochondrion] + pyruvate [cytosol]. (R)-lactate:ferricytochrome-c 2-oxidoreductase (EC 1.1.2.4, 1.1.99.-), encoded by A0A1D8PGR9 and P53698. KEGG R00197; MetaNetX MNXR138960. MetaNetX ID curated (PR #220)
- ATP + bicarbonate + pyruvate => ADP + H+ + oxaloacetate + phosphate in the cytosol. pyruvate carboxylase (EC 6.4.1.1), encoded by A0A1D8PLY4. KEGG R00344; MetaNetX MNXR102391.
- H+ + oxaloacetate => CO2 + pyruvate in the cytosol. oxaloacetate carboxy-lyase (pyruvate-forming) (EC 4.1.3.17, 4.1.1.3), encoded by Q5AP69. KEGG R00217; MetaNetX MNXR102097. added after new annotation (PR #142)
- (S)-lactate [cytosol] + 2 ferricytochrome c [mitochondrion] => 2 ferrocytochrome c [mitochondrion] + pyruvate [cytosol]. (S)-lactate:ferricytochrome-c 2-oxidoreductase (EC 1.1.2.3), encoded by P53698 and Q5AKX8. KEGG R00196; MetaNetX MNXR138959. MetaNetX ID curated (PR #220)
- (R)-S-lactoylglutathione + H2O => (R)-lactate + glutathione + H+ in the cytosol. hydroxyacylglutathione hydrolase (EC 3.1.2.6), encoded by A0A1D8PID4. KEGG R01736; MetaNetX MNXR100353.
- (R)-lactate + H+ <=> H2O + methylglyoxal in the cytosol. (R)-lactate hydro-lyase (EC 4.2.1.130), encoded by Q5AF03. KEGG R09796; MetaNetX MNXR100354. added after new annotation (PR #142)
- H+ + methylglyoxal + NADPH => (S)-lactaldehyde + NADP(+) in the cytosol. L-lactaldehyde:NADP+ 1-oxidoreductase (EC 1.1.1.-, 1.1.1.21, 1.1.1.265, 1.1.1.283), encoded by A0A1D8PNK3 or P83775. PMID 12722185. KEGG R02260; MetaNetX MNXR101010.
- (S)-lactaldehyde + H2O + NAD => (S)-lactate + 2 H+ + NADH in the cytosol. lactaldehyde dehydrogenase, encoded by P83775. PMID 3908097. KEGG R01446; MetaNetX MNXR101018.
- glutathione + methylglyoxal => (R)-S-lactoylglutathione in the cytosol. lactoylglutathione lyase (EC 4.4.1.5), encoded by Q5ABB2. KEGG R02530; MetaNetX MNXR100355.

Subsystem: Pyruvate metabolism